GEM_coregene_L_jensenii_in_MRS (Wannesvb/2025_GEMS_syncom_vagina): Folate Metabolism
Organism: Lactobacillus jensenii
8 reactions and 6 genes.
The model file names no subsystems; reactions are grouped by the subsystem or pathway that their identifiers have in BiGG, VMH, KEGG or MetaCyc, so a group may be only a fragment of its pathway.

1. Folate reductase (FOLR2), EC 1.5.1.3
   Folate + NADPH + H+ => 7,8-Dihydrofolate + NADP+  (cytosol)
   Genes: GCF_007785915_1_ASM778591v1_protein_faa_WP_006584844_1
   Rhea 31103, 31104; KEGG R02236; MetaNetX MNXR97400

2. Formate-tetrahydrofolate ligase (FTHFLi), EC 6.3.4.3
   ATP + Formate + 5,6,7,8-Tetrahydrofolate => 10-Formyltetrahydrofolate + ADP + Phosphate  (cytosol)
   Genes: GCF_022454995_1_ASM2245499v1_protein_faa_WP_006584685_1
   Rhea 20221, 20222; KEGG R00943; MetaNetX MNXR99672

3. Methenyltetrahydrofolate cyclohydrolase (MTHFC), EC 1.5.1.15, 3.5.4.9
   H2O + 5,10-Methenyltetrahydrofolate <=> 10-Formyltetrahydrofolate + H+  (cytosol)
   Genes: GCF_022454995_1_ASM2245499v1_protein_faa_WP_006584685_1 or GCF_027155805_1_ASM2715580v1_protein_faa_WP_006584922_1
   Rhea 23700, 23701; KEGG R01655; MetaNetX MNXR101748

4. Glycolaldehyde dehydrogenase (GCALDD), EC 1.2.1.21
   Glycolaldehyde + H2O + NAD+ => Glycolate + 2 H+ + NADH  (cytosol)
   Rhea 20001, 20002; KEGG R01333; MetaNetX MNXR100060

5. Methylenetetrahydrofolate dehydrogenase (NADP) (MTHFD), EC 1.5.1.5
   5,10-Methylenetetrahydrofolate + NADP+ <=> 5,10-Methenyltetrahydrofolate + NADPH  (cytosol)
   Genes: GCF_027155805_1_ASM2715580v1_protein_faa_WP_006584922_1
   Rhea 22812, 22813; KEGG R01220; MetaNetX MNXR101749

6. Tetrahydrofolate aminomethyltransferase (THFAT), EC 2.1.2.10
   H2O + 5,10-Methenyltetrahydrofolate => 5-Formyltetrahydrofolate + H+  (cytosol)
   Genes: GCF_027155785_1_ASM2715578v1_protein_faa_WP_006588725_1
   Rhea 34767, 34768; KEGG R02300; MetaNetX MNXR99614

7. 5 formethyltetrahydrofolate cyclo ligase (FTHFCL), EC 6.3.3.2
   5-Formyltetrahydrofolate + ATP => ADP + 5,10-Methenyltetrahydrofolate + Phosphate  (cytosol)
   Genes: GCF_001936235_1_ASM193623v1_protein_faa_WP_006587801_1
   Rhea 10488, 10489; KEGG R02301; MetaNetX MNXR99668

8. Methylenetetrahydrofolate dehydrogenase  NAD (MTHFD2i), EC 1.5.1.15
   5,10-Methylenetetrahydrofolate + NAD+ => 5,10-Methenyltetrahydrofolate + NADH  (cytosol)
   Genes: GCF_021495005_1_ASM2149500v1_protein_faa_WP_006584573_1 or GCF_027155805_1_ASM2715580v1_protein_faa_WP_006584922_1
   Rhea 22892, 22893; KEGG R01218; MetaNetX MNXR101750

Genes: GCF_007785915_1_ASM778591v1_protein_faa_WP_006584844_1, GCF_001936235_1_ASM193623v1_protein_faa_WP_006587801_1, GCF_022454995_1_ASM2245499v1_protein_faa_WP_006584685_1, GCF_027155805_1_ASM2715580v1_protein_faa_WP_006584922_1, GCF_021495005_1_ASM2149500v1_protein_faa_WP_006584573_1, GCF_027155785_1_ASM2715578v1_protein_faa_WP_006588725_1